Alanine, aspartate and glutamate metabolism in Desulfosporosinus orientis (strain ATCC 19365 / DSM 765 / NCIMB 8382 / VKM B-1628)
Subsystem of Path2Models BMID000000142046, a genome-scale metabolic model of Desulfosporosinus orientis (strain ATCC 19365 / DSM 765 / NCIMB 8382 / VKM B-1628). It holds 34 reactions and 79 genes.
The model assigns no subsystems; reactions are grouped by the KEGG pathway of their KEGG reaction, so a group may be only a fragment of its pathway. Arrows are two-way because the pipeline did not curate directions.

reaction | equation | compartment | EC | gene rule | PMID
5-phosphoribosylamine:diphosphate phospho-alpha-D-ribosyltransferase (glutamate-amidating) | H2O + L-glutamine zwitterion + 5-phosphoribosyl diphosphate ⇌ diphosphate(3-) + 5-phosphonato-D-ribosylaminium(1-) + L-glutamate | intracellular | 2.4.2.14 | Desor_0710 or MetaCyc_GHQZ_707_MONOMER or MetaCyc_GHQZ_2642_MONOMER or MetaCyc_GHQZ_5493_MONOMER | -
hydrogen-carbonate:L-glutamine amido-ligase (ADP-forming, carbamate-phosphorylating) | H2O + 2 ATP + L-glutamine zwitterion + bicarbonate ⇌ 2 H(+) + carbamoyl phosphate(2-) + 2 ADP + L-glutamate + phosphate | intracellular | 6.3.5.5 | Desor_0291 or Desor_0292 or Desor_4781 or MetaCyc_GHQZ_290_MONOMER or MetaCyc_GHQZ_291_MONOMER or MetaCyc_GHQZ_4772_MONOMER or MetaCyc_GHQZ_4773_MONOMER | -
carbamoyl-phosphate:L-aspartate carbamoyltransferase | H(+) + N-carbamoyl-L-aspartate(2-) + phosphate ⇌ carbamoyl phosphate(2-) + L-aspartate(1-) | intracellular | 2.1.3.2 | Desor_4784 or MetaCyc_GHQZ_4775_MONOMER | -
IMP:L-aspartate ligase (GDP-forming) | H(+) + IMP(2-) + L-aspartate(1-) + GTP ⇌ 2 H(+) + GDP(2-) + N(6)-(1,2-dicarboxylatoethyl)-AMP(4-) + phosphate | intracellular | 6.3.4.4 | Desor_2550 or Desor_5602 or MetaCyc_GHQZ_2545_MONOMER or MetaCyc_GHQZ_5590_MONOMER | -
N6-(1,2-dicarboxyethyl)AMP AMP-lyase (fumarate-forming) | AMP + fumarate(2-) ⇌ N(6)-(1,2-dicarboxylatoethyl)-AMP(4-) | intracellular | 4.3.2.2 | Desor_0708 or Desor_5603 or MetaCyc_GHQZ_705_MONOMER or MetaCyc_GHQZ_5591_MONOMER | -
L-aspartate:L-glutamine amido-ligase (AMP-forming) | H2O + ATP + L-glutamine zwitterion + L-aspartate(1-) ⇌ H(+) + diphosphate(3-) + AMP + L-asparagine zwitterion + L-glutamate | intracellular | 6.3.5.4 | Desor_1449 or Desor_5103 or Desor_1980 or Desor_1039 or Desor_1656 or MetaCyc_GHQZ_1445_MONOMER or MetaCyc_GHQZ_5094_MONOMER | -
L-Asparagine amidohydrolase | NH4(+) + L-aspartate(1-) ⇌ L-asparagine zwitterion + H2O | intracellular | 3.5.1.1, 3.5.1.38, 3.5.5.4 | Desor_1980 or Desor_1449 or Desor_5103 or MetaCyc_GHQZ_1976_MONOMER | -
L-aspartate:ammonia ligase (AMP-forming) | H(+) + diphosphate(3-) + AMP + L-asparagine zwitterion ⇌ NH4(+) + ATP + L-aspartate(1-) | intracellular | 6.3.1.1, 6.3.5.4 | Desor_1449 or Desor_1980 or Desor_5103 or MetaCyc_GHQZ_1445_MONOMER or MetaCyc_GHQZ_5094_MONOMER | -
L-aspartate 4-carboxy-lyase (L-alanine-forming) | H(+) + L-aspartate(1-) ⇌ CO(2) + L-alanine zwitterion | intracellular | 4.1.1.12 | Desor_4048 or MetaCyc_GHQZ_4039_MONOMER | -
L-Alanine:2-oxoglutarate aminotransferase | pyruvate + L-glutamate ⇌ 2-oxoglutarate + L-alanine zwitterion | intracellular | 2.6.1.2 | Desor_4266 or Desor_1062 or Desor_3530 or MetaCyc_GHQZ_4257_MONOMER | -
L-Aspartate:2-oxoglutarate aminotransferase | oxaloacetate + L-glutamate ⇌ 2-oxoglutarate + L-aspartate(1-) | intracellular | 2.6.1.1 | Desor_3530 or Desor_4266 or MetaCyc_GHQZ_642_MONOMER or MetaCyc_GHQZ_742_MONOMER or MetaCyc_GHQZ_773_MONOMER or MetaCyc_GHQZ_2341_MONOMER or MetaCyc_GHQZ_3525_MONOMER or MetaCyc_GHQZ_3630_MONOMER or MetaCyc_GHQZ_4257_MONOMER | -
L-Glutamate:NADP+ oxidoreductase (transaminating) | H(+) + 2-oxoglutarate + L-glutamine zwitterion + NADPH ⇌ NADP(+) + 2 L-glutamate | intracellular | 1.4.1.13 | Desor_1039 or Desor_1656 or Desor_2680 or Desor_3007 or Desor_3530 or Desor_1449 or Desor_5103 or MetaCyc_GHQZ_1651_MONOMER or MetaCyc_GHQZ_1652_MONOMER or MetaCyc_GHQZ_2452_MONOMER or MetaCyc_GHQZ_5220_MONOMER | -
L-glutamate:NAD+ oxidoreductase (transaminating) | H(+) + NADH(2-) + 2-oxoglutarate + L-glutamine zwitterion ⇌ NAD(+) + 2 L-glutamate | intracellular | 1.4.1.14 | Desor_1039 or Desor_1656 or Desor_2680 or Desor_3007 or Desor_3530 or Desor_1449 or Desor_5103 or MetaCyc_GHQZ_1651_MONOMER or MetaCyc_GHQZ_2452_MONOMER or MetaCyc_GHQZ_5220_MONOMER | -
L-glutamate:NAD+ oxidoreductase (deaminating) | H2O + NAD(+) + L-glutamate ⇌ H(+) + NADH(2-) + NH4(+) + 2-oxoglutarate | intracellular | 1.4.1.2, 1.4.1.3, 1.4.1.4 | Desor_2680 or Desor_3007 or Desor_1039 or Desor_1656 or Desor_3530 | -
L-Glutamate:NADP+ oxidoreductase (deaminating) | H2O + NADP(+) + L-glutamate ⇌ H(+) + NH4(+) + 2-oxoglutarate + NADPH | intracellular | 1.4.1.13, 1.4.1.2, 1.4.1.3, 1.4.1.4 | Desor_2680 or Desor_3007 or Desor_1039 or Desor_1656 or Desor_3530 or MetaCyc_GHQZ_1051_MONOMER or MetaCyc_GHQZ_2675_MONOMER or MetaCyc_GHQZ_3002_MONOMER or MetaCyc_GHQZ_1651_MONOMER or MetaCyc_GHQZ_1652_MONOMER or MetaCyc_GHQZ_2452_MONOMER or MetaCyc_GHQZ_5220_MONOMER | -
4-aminobutanoate:2-oxoglutarate aminotransferase | 4-oxobutanoate + L-glutamate ⇌ 4-aminobutanoate + 2-oxoglutarate | intracellular | 2.6.1.19 | Desor_3006 or MetaCyc_GHQZ_3001_MONOMER | -
4-aminobutyrate transaminase (pyruvate dependent) | 4-oxobutanoate + L-alanine zwitterion ⇌ 4-aminobutanoate + pyruvate | intracellular | 2.6.1.-, 2.6.1.96 | Desor_3006 | -
L-glutamate 1-carboxy-lyase (4-aminobutanoate-forming) | H(+) + L-glutamate ⇌ CO(2) + 4-aminobutanoate | intracellular | 4.1.1.15, 4.1.1.19 | MetaCyc_GHQZ_86_MONOMER or MetaCyc_GHQZ_4757_MONOMER | -
Carbon-dioxide:ammonia ligase (ADP-forming,carbamate-phosphorylating) | 3 H(+) + carbamoyl phosphate(2-) + 2 ADP + phosphate ⇌ CO(2) + NH4(+) + H2O + 2 ATP | intracellular | 6.3.4.16 | Desor_1374 or MetaCyc_GHQZ_290_MONOMER or MetaCyc_GHQZ_291_MONOMER or MetaCyc_GHQZ_4772_MONOMER or MetaCyc_GHQZ_4773_MONOMER | -
L-Aspartic acid:oxygen oxidoreductase (deaminating) | H2O + dioxygen + L-aspartate(1-) ⇌ NH4(+) + hydrogen peroxide + oxaloacetate | intracellular | 1.4.3.15, 1.4.3.16, 1.4.3.2 | Desor_0088 | -
L-Aspartate ammonia-lyase | NH4(+) + fumarate(2-) ⇌ L-aspartate(1-) | intracellular | 3.5.1.38, 4.3.1.1 | Desor_3745 or Desor_5221 or MetaCyc_GHQZ_3739_MONOMER or MetaCyc_GHQZ_5211_MONOMER | -
aspartate racemase | D-aspartate(1-) ⇌ L-aspartate(1-) | intracellular | 5.1.1.13 | Desor_2743 or Desor_3615 or MetaCyc_GHQZ_2738_MONOMER or MetaCyc_GHQZ_3609_MONOMER or MetaCyc_GHQZ_4254_MONOMER | -
L-Citrulline:L-aspartate ligase (AMP-forming) | H(+) + diphosphate(3-) + AMP + (N(omega)-L-arginino)succinate(1-) ⇌ L-citrulline zwitterion + ATP + L-aspartate(1-) | intracellular | 6.3.4.5 | Desor_0296 or MetaCyc_GHQZ_295_MONOMER | -
L-alanine:oxaloacetate aminotransferase | pyruvate + L-aspartate(1-) ⇌ L-alanine zwitterion + oxaloacetate | intracellular | 2.6.1.12 | Desor_1062 or Desor_4266 | -
L-Alanine:NAD+ oxidoreductase (deaminating) | H2O + L-alanine zwitterion + NAD(+) ⇌ H(+) + NADH(2-) + NH4(+) + pyruvate | intracellular | 1.4.1.1 | Desor_1062 or Desor_4266 or MetaCyc_GHQZ_1059_MONOMER | -
(S)-1-pyrroline-5-carboxylate:NAD+ oxidoreductase | 2 H2O + (S)-1-pyrroline-5-carboxylate + NAD(+) ⇌ H(+) + NADH(2-) + L-glutamate | intracellular | 1.5.1.-, 1.5.1.12 | Desor_3981 | -
L-Glutamate:ammonia ligase (ADP-forming) | H(+) + L-glutamine zwitterion + ADP + phosphate ⇌ NH4(+) + ATP + L-glutamate | intracellular | 6.3.1.2 | Desor_0883 or Desor_1681 or MetaCyc_GHQZ_880_MONOMER or MetaCyc_GHQZ_1677_MONOMER | -
(S)-1-pyrroline-5-carboxylate:NADP+ oxidoreductase | 2 H2O + (S)-1-pyrroline-5-carboxylate + NADP(+) ⇌ H(+) + NADPH + L-glutamate | intracellular | 1.5.1.12 | Desor_3981 | -
L-glutamine:D-fructose-6-phosphate isomerase (deaminating) | L-glutamine zwitterion + beta-D-fructofuranose 6-phosphate(2-) ⇌ 2-ammonio-2-deoxy-D-glucopyranose 6-phosphate(1-) + L-glutamate | intracellular | 2.6.1.16 | Desor_0370 or MetaCyc_GHQZ_369_MONOMER | -
L-Glutamine amidohydrolase | H2O + L-glutamine zwitterion ⇌ NH4(+) + L-glutamate | intracellular | 1.4.1.13, 1.4.7.1, 3.5.1.2, 3.5.1.38, 4.3.3.6, 6.3.5.4, 6.3.5.5 | Desor_0883 or Desor_1681 or MetaCyc_GHQZ_290_MONOMER or MetaCyc_GHQZ_291_MONOMER or MetaCyc_GHQZ_1445_MONOMER or MetaCyc_GHQZ_1651_MONOMER or MetaCyc_GHQZ_1652_MONOMER or MetaCyc_GHQZ_2452_MONOMER or MetaCyc_GHQZ_4772_MONOMER or MetaCyc_GHQZ_4773_MONOMER or MetaCyc_GHQZ_5094_MONOMER or MetaCyc_GHQZ_5220_MONOMER | -
Succinate-semialdehyde:NAD+ oxidoreductase | 2 H(+) + NADH(2-) + succinate(2-) ⇌ 4-oxobutanoate + H2O + NAD(+) | intracellular | 1.2.1.16, 1.2.1.24 | MetaCyc_GHQZ_1129_MONOMER | -
Succinate-semialdehyde:NADP+ oxidoreductase | 2 H(+) + succinate(2-) + NADPH ⇌ 4-oxobutanoate + H2O + NADP(+) | intracellular | 1.2.1.16, 1.2.1.79 | MetaCyc_GHQZ_2965_MONOMER | -
L-Alanine:glyoxylate aminotransferase | pyruvate + glycine ⇌ L-alanine zwitterion + glyoxylate | intracellular | 2.6.1.44 | Desor_1062 or Desor_4266 | -
2-(Nomega-L-arginino)succinate arginine-lyase (fumarate-forming) | L-argininium(1+) + fumarate(2-) ⇌ (N(omega)-L-arginino)succinate(1-) | intracellular | 4.3.2.1 | Desor_0297 or MetaCyc_GHQZ_296_MONOMER | -